Path2Models BMID000000142681: Galactose metabolism
Organism: Escherichia coli (strain ATCC 33849 / DSM 4235 / NCIB 12045 / K12 / DH1)
35 reactions and 45 genes.
The model assigns no subsystems; reactions are grouped by the KEGG pathway of their KEGG reaction, so a group may be only a fragment of its pathway. Arrows are two-way because the pipeline did not curate directions.

1. alpha-D-Glucose 1-phosphate 1,6-phosphomutase (MNXR34277_i), EC 5.4.2.10, 5.4.2.2, 5.4.2.5, 5.4.2.6, 5.4.2.8
   alpha-D-glucose 6-phosphate(2-) <-> alpha-D-glucose 1-phosphate(2-)  (intracellular)
   Genes: ECDH1ME8569_0646 or MetaCyc_GJMW_3008_MONOMER
   KEGG R00959

2. UTP:alpha-D-glucose-1-phosphate uridylyltransferase (MNXR37123_i), EC 2.7.7.9
   H(+) + diphosphate(3-) + UDP-D-glucose(2-) <-> H(+) + UTP (3-) + alpha-D-glucose 1-phosphate(2-)  (intracellular)
   Genes: ECDH1ME8569_1174 or ECDH1ME8569_1979 or MetaCyc_GJMW_2460_MONOMER
   KEGG R00289

3. UDP-glucose:alpha-D-galactose-1-phosphate uridylyltransferase (MNXR56013_i), EC 2.7.7.12
   alpha-D-galactose 1-phosphate(2-) + UDP-D-glucose(2-) <-> alpha-D-glucose 1-phosphate(2-) + UDP-alpha-D-galactose  (intracellular)
   Genes: ECDH1ME8569_0711 or MetaCyc_GJMW_2936_MONOMER
   KEGG R00955

4. UDP-glucose 4-epimerase (MNXR55998_i), EC 5.1.3.2
   UDP-D-glucose(2-) <-> UDP-alpha-D-galactose  (intracellular)
   Genes: ECDH1ME8569_0712 or MetaCyc_GJMW_2935_MONOMER
   KEGG R00291

5. UTP:alpha-D-galactose-1-phosphate uridylyltransferase (MNXR55540_i), EC 2.7.7.10
   H(+) + diphosphate(3-) + UDP-alpha-D-galactose <-> H(+) + UTP (3-) + alpha-D-galactose 1-phosphate(2-)  (intracellular)
   Genes: ECDH1ME8569_0711
   KEGG R00502

6. ATP:D-galactose 1-phosphotransferase (MNXR32659_i), EC 2.7.1.6
   H(+) + alpha-D-galactose 1-phosphate(2-) + ADP <-> ATP + D-galactopyranose  (intracellular)
   Genes: ECDH1ME8569_0710
   KEGG R01092

7. R03634 (MNXR35877_i), EC 3.2.1.22
   raffinose + D-galactopyranose <-> stachyose + H2O  (intracellular)
   Genes: ECDH1ME8569_3978
   KEGG R03634, R06152

8. R05549 (MNXR59878_i), EC 3.2.1.22
   melibiose + D-galactopyranose <-> manninotriose + H2O  (intracellular)
   Genes: ECDH1ME8569_3978
   KEGG R05549, R06096

9. Raffinose galactohydrolase (MNXR32322_i), EC 3.2.1.22
   H2O + raffinose <-> sucrose + D-galactopyranose  (intracellular)
   Genes: ECDH1ME8569_3978
   KEGG R01103, R06070

10. Galactosylglycerol galactohydrolase (MNXR31560_i), EC 3.2.1.22
   H2O + 3-beta-D-galactosyl-sn-glycerol <-> alditol + D-galactopyranose  (intracellular)
   Genes: ECDH1ME8569_3978
   KEGG R01104

11. Epimelibiose galactohydrolase (MNXR31168_i), EC 3.2.1.22
   H2O + Epimelibiose <-> D-mannopyranose + D-galactopyranose  (intracellular)
   Genes: ECDH1ME8569_3978
   KEGG R01329, R06142

12. Melibiitol galactohydrolase (MNXR55703_i), EC 3.2.1.22
   H2O + 1-O-β-D-glucopyranosyl-D-mannitol <-> D-glucitol + D-galactopyranose  (intracellular)
   Genes: ECDH1ME8569_3978
   KEGG R02926

13. 3-O-alpha-D-Galactosyl-1D-myo-inositol galactohydrolase (MNXR31508_i), EC 3.2.1.22
   H2O + alpha-D-galactosyl-(1->3)-1D-myo-inositol <-> myo-inositol + D-galactopyranose  (intracellular)
   Genes: ECDH1ME8569_3978
   KEGG R01194, R06093

14. Lactose galactohydrolase (MNXR35625_i), EC 3.2.1.108, 3.2.1.23
   H2O + lactose <-> D-galactopyranose + alpha-D-glucose  (intracellular)
   Genes: ECDH1ME8569_0331 or ECDH1ME8569_2971 or ECDH1ME8569_2972
   KEGG R01678, R06098

15. ATP:alpha-D-glucose 6-phosphotransferase (MNXR14890_i), EC 2.7.1.1, 2.7.1.2
   H(+) + alpha-D-glucose 6-phosphate(2-) + ADP <-> ATP + alpha-D-glucose  (intracellular)
   Genes: ECDH1ME8569_2327
   KEGG R01786

16. alpha-D-Glucose 6-phosphate phosphohydrolase (MNXR14892_i), EC 3.1.3.9
   H2O + alpha-D-glucose 6-phosphate(2-) <-> phosphate + alpha-D-glucose  (intracellular)
   Genes: ECDH1ME8569_2327
   KEGG R01788

17. Galactan galactohydrolase (MNXR59222_i), EC 3.2.1.23
   H2O + galactan <-> galactan + D-galactopyranose  (intracellular)
   Genes: ECDH1ME8569_0331
   KEGG R01105, R06202

18. melibiose galactohydrolase (MNXR31035_i), EC 3.2.1.20, 3.2.1.22
   melibiose + H2O <-> D-glucopyranose + D-galactopyranose  (intracellular)
   Genes: ECDH1ME8569_3978
   KEGG R01101, R06091

19. sucrose glucohydrolase (MNXR55928_i), EC 3.2.1.10, 3.2.1.20, 3.2.1.26, 3.2.1.48
   sucrose + H2O <-> beta-D-fructofuranose + D-glucopyranose  (intracellular)
   Genes: ECDH1ME8569_0388 or ECDH1ME8569_3749
   KEGG R00801, R06087

20. UTP:D-Tagatose 6-phosphate 1-phosphotransferase (MNXR59464_i), EC 2.7.1.11
   2 H(+) + D-tagatose 1,6-bisphosphate + UDP <-> UTP (3-) + D-tagatofuranose 6-phosphate(2-)  (intracellular)
   Genes: ECDH1ME8569_1667 or ECDH1ME8569_3785
   KEGG R03238

21. Galactitol-1-phosphate:NAD oxidoreductase (MNXR2713_i), EC 1.1.1.-, 1.1.1.251
   H(+) + NADH(2-) + D-tagatofuranose 6-phosphate(2-) <-> galactitol 1-phosphate + NAD(+)  (intracellular)
   Genes: ECDH1ME8569_2025
   KEGG R05571

22. Protein-N(pai)-phosphohistidine:sugar N(pai)-phosphotransferase (MNXR16200_i), EC 2.7.1.69
   2 H(+) + galactitol 1-phosphate + Protein histidine <-> galactitol + Protein N(pi)-phospho-L-histidine  (intracellular)
   Genes: ECDH1ME8569_2026 or ECDH1ME8569_2028 or ECDH1ME8569_4159 or ECDH1ME8569_4161 or ECDH1ME8569_4162
   KEGG R05570

23. Protein-N(pai)-phosphohistidine:N-Acetyl-D-galactosamine N(pai)-phosphotransferase (MNXR60756_i), EC 2.7.1.69
   2 H(+) + Protein histidine + N-acetyl-D-galactosamine 6-phosphate <-> N-acetyl-D-galactosamine + Protein N(pi)-phospho-L-histidine  (intracellular)
   Genes: ECDH1ME8569_3024 or ECDH1ME8569_3025
   KEGG R08366

24. Protein-N(pai)-phosphohistidine:D-Galactosamine N(pai)-phosphotransferase (MNXR60757_i), EC 2.7.1.69
   2 H(+) + D-galactosamine 6-phosphate + Protein histidine <-> Protein N(pi)-phospho-L-histidine + D-Chondrosamine  (intracellular)
   Genes: ECDH1ME8569_3029 or ECDH1ME8569_3030 or ECDH1ME8569_3031
   KEGG R08367

25. ATP:D-tagatose-6-phosphate 1-phosphotransferase (MNXR4173_i), EC 2.7.1.11, 2.7.1.144, 2.7.1.145, 2.7.1.56
   H(+) + D-tagatose 1,6-bisphosphate + ADP <-> ATP + D-tagatofuranose 6-phosphate(2-)  (intracellular)
   Genes: ECDH1ME8569_1667 or ECDH1ME8569_3785
   KEGG R03236

26. CTP:D-Tagatose 6-phosphate 1-phosphotransferase (MNXR59463_i), EC 2.7.1.11
   2 H(+) + D-tagatose 1,6-bisphosphate + CDP <-> CTP(3-) + D-tagatofuranose 6-phosphate(2-)  (intracellular)
   Genes: ECDH1ME8569_1667 or ECDH1ME8569_3785
   KEGG R03237

27. ITP:D-Tagatose 6-phosphate 1-phosphotransferase (MNXR59465_i), EC 2.7.1.11
   2 H(+) + D-tagatose 1,6-bisphosphate + IDP <-> ITP(3-) + D-tagatofuranose 6-phosphate(2-)  (intracellular)
   Genes: ECDH1ME8569_1667 or ECDH1ME8569_3785
   KEGG R03239

28. R08365 (MNXR60755_i), EC 3.5.99.-, 5.3.1.-
   H(+) + H2O + D-galactosamine 6-phosphate <-> H(+) + NH4(+) + D-tagatofuranose 6-phosphate(2-)  (intracellular)
   Genes: ECDH1ME8569_3032
   KEGG R08365

29. D-Galactose 6-phosphate ketol-isomerase (MNXR55526_i), EC 5.3.1.26
   D-tagatofuranose 6-phosphate(2-) <-> D-galactose 6-phosphate  (intracellular)
   Genes: MetaCyc_GJMW_3987_MONOMER
   KEGG R03240

30. UDP-D-galactopyranose furanomutase (MNXR55999_i), EC 5.4.99.9
   UDP-alpha-D-galactose <-> UDP-alpha-D-galactofuranose  (intracellular)
   Genes: MetaCyc_GJMW_1658_MONOMER
   KEGG R00505

31. D-tagatose 1,6-bisphosphate D-glyceraldehyde-3-phosphate-lyase (glycerone-phosphate-forming) (MNXR5031_i), EC 4.1.2.40
   D-tagatose 1,6-bisphosphate <-> D-glyceraldehyde 3-phosphate + glycerone phosphate  (intracellular)
   Genes: ECDH1ME8569_2029 or ECDH1ME8569_2030 or ECDH1ME8569_3023 or ECDH1ME8569_3028
   KEGG R01069

32. 2-dehydro-3-deoxy-D-galactonate-6-phosphate D-glyceraldehyde-3-phosphate-lyase (pyruvate-forming) (MNXR33277_i), EC 4.1.2.21
   pyruvate + D-glyceraldehyde 3-phosphate <-> 6-phosphonato-2-dehydro-3-deoxy-D-galactate(3-)  (intracellular)
   Genes: ECDH1ME8569_3580 or MetaCyc_GJMW_10_MONOMER
   KEGG R01064

33. ATP:2-dehydro-3-deoxy-galactonokinase (MNXR33792_i), EC 2.7.1.58
   H(+) + ADP + 6-phosphonato-2-dehydro-3-deoxy-D-galactate(3-) <-> 2-dehydro-3-deoxy-D-galactonate + ATP  (intracellular)
   Genes: ECDH1ME8569_3581 or MetaCyc_GJMW_9_MONOMER
   KEGG R03387

34. D-Galactonate hydro-lyase (MNXR2500_i), EC 4.2.1.6
   D-galactonate <-> 2-dehydro-3-deoxy-D-galactonate + H2O  (intracellular)
   Genes: ECDH1ME8569_3579 or MetaCyc_GJMW_11_MONOMER
   KEGG R03033

35. N-acetyl-D-galactosamine 6-phosphate amidohydrolase (MNXR59797_i), EC 3.5.1.25
   H2O + N-acetyl-D-galactosamine 6-phosphate <-> acetate + D-galactosamine 6-phosphate  (intracellular)
   Genes: ECDH1ME8569_3026 or MetaCyc_GJMW_3019_MONOMER
   KEGG R05168

Genes: ECDH1ME8569_0646, MetaCyc_GJMW_3008_MONOMER, ECDH1ME8569_2327, ECDH1ME8569_1174, ECDH1ME8569_1979, MetaCyc_GJMW_2460_MONOMER, ECDH1ME8569_2025, ECDH1ME8569_2026, ECDH1ME8569_2028, ECDH1ME8569_4159, ECDH1ME8569_4161, ECDH1ME8569_4162, ECDH1ME8569_3978, ECDH1ME8569_1667, ECDH1ME8569_3785, ECDH1ME8569_2029, ECDH1ME8569_2030, ECDH1ME8569_3023, ECDH1ME8569_3028, ECDH1ME8569_3580, MetaCyc_GJMW_10_MONOMER, ECDH1ME8569_0388, ECDH1ME8569_3749, ECDH1ME8569_0331, ECDH1ME8569_2971, ECDH1ME8569_2972, ECDH1ME8569_0712, MetaCyc_GJMW_2935_MONOMER, ECDH1ME8569_0711, MetaCyc_GJMW_2936_MONOMER, ECDH1ME8569_0710, ECDH1ME8569_3581, MetaCyc_GJMW_9_MONOMER, ECDH1ME8569_3579, MetaCyc_GJMW_11_MONOMER, ECDH1ME8569_3024, ECDH1ME8569_3025, ECDH1ME8569_3026, MetaCyc_GJMW_3019_MONOMER, ECDH1ME8569_3032, ECDH1ME8569_3029, ECDH1ME8569_3030, ECDH1ME8569_3031, MetaCyc_GJMW_3987_MONOMER, MetaCyc_GJMW_1658_MONOMER